aerobic respiration III (alternative oxidase pathway) in an organism or community that the file does not name
Subsystem of Core_model_1_0_0_alpha (Subasree514/Flux_Simulations), a genome-scale metabolic model of an organism or community that the file does not name. It holds 7 reactions.

1. NADH-DEHYDROG-A-RXN:NADH dehydrogenase (ubiquinone) (NADH_DEHYDROG_A_RXN_mc), EC 1.6.5.3
   5 H+ [mitochondrion] + UBIQUINONE [mitochondrion innermembrane interacting with inter membrane space] + NADH [mitochondrion] → 4 H+ [cytoplasm] + UBIQUINOL [mitochondrion innermembrane interacting with inter membrane space] + NAD [mitochondrion]

2. NADH-DEHYDROG-A-RXN:NADH dehydrogenase (ubiquinone) (NADH_DEHYDROG_A_RXN_mi), EC 1.6.5.3
   5 H+ [mitochondrion] + UBIQUINONE [mitochondrion innermembrane interacting with cristal space] + NADH [mitochondrion] → 4 H+ [mitochondrial intermembrane space] + UBIQUINOL [mitochondrion innermembrane interacting with cristal space] + NAD [mitochondrion]

3. SUCCINATE-DEHYDROGENASE-UBIQUINONE-RXN:Succinate dehydrogenase (ubiquinone) (SUCCINATE_DEHYDROGENASE_UBIQUINONE_RXN_mc), EC 1.3.5.1
   Succinate [mitochondrion] + UBIQUINONE [mitochondrion innermembrane interacting with inter membrane space] → Fumarate [mitochondrion] + UBIQUINOL [mitochondrion innermembrane interacting with inter membrane space]

4. SUCCINATE-DEHYDROGENASE-UBIQUINONE-RXN:Succinate dehydrogenase (ubiquinone) (SUCCINATE_DEHYDROGENASE_UBIQUINONE_RXN_mi), EC 1.3.5.1
   UBIQUINONE [mitochondrion innermembrane interacting with cristal space] + Succinate [mitochondrion] → Fumarate [mitochondrion] + UBIQUINOL [mitochondrion innermembrane interacting with cristal space]

5. RXN-6883:NIL (RXN_6883_mc)
   UBIQUINOL [mitochondrion innermembrane interacting with inter membrane space] + 2 Oxidized_Ferroproteins [mitochondrion] → 2 H+ [mitochondrion] + 2 Reduced_Ferroproteins [mitochondrion] + UBIQUINONE [mitochondrion innermembrane interacting with inter membrane space]

6. RXN-6884:NIL (RXN_6884_m)
   4 H+ + 4 Reduced_Ferroproteins + OXYGEN-MOLECULE → 4 Oxidized_Ferroproteins + 2 H2O  (mitochondrion)

7. RXN-6883:NIL (RXN_6883_mi)
   2 Oxidized_Ferroproteins [mitochondrion] + UBIQUINOL [mitochondrion innermembrane interacting with cristal space] → 2 H+ [mitochondrion] + 2 Reduced_Ferroproteins [mitochondrion] + UBIQUINONE [mitochondrion innermembrane interacting with cristal space]